AGORA2 Enterococcus faecium HF50215: Arginine and proline metabolism
Organism: Enterococcus faecium HF50215
11 reactions and 11 genes.

1. 5-deoxyadenosine nuclosidase
   5-Deoxyadenosine + Water -> 5-deoxyribose + Adenine  (cytosol)

2. Arginine deiminase, EC 3.5.3.6
   L-arginine + Water -> L-citrulline + Ammonium  (cytosol)
   Genes: SSG_RS08475

3. Carbamate kinase, EC 2.7.2.2
   ATP + Carbon dioxide + Ammonium <-> ADP + Carbamoyl phosphate + 2 proton  (cytosol)
   Genes: SSG_RS08485

4. L-Erythro-4-Hydroxyglutamate:2-Oxoglutarate Aminotransferase, EC 2.6.1.1
   2-Oxoglutarate + erythro-4-hydroxy-L-glutamate(1-) -> 4-hydroxy-2-oxoglutarate(2-) + L-glutamate  (cytosol)
   Genes: SSG_RS08025 or SSG_RS06425 or SSG_RS07300

5. glutamate 5-kinase, EC 2.7.2.11
   ATP + L-glutamate -> ADP + L-Glutamate 5-phosphate  (cytosol)
   Genes: 1157485.3.819.peg

6. Glutamate-5-semialdehyde dehydrogenase, reversible, EC 1.2.1.41
   L-Glutamate 5-phosphate + proton + Nicotinamide adenine dinucleotide phosphate - reduced <-> L-Glutamate 5-semialdehyde + Nicotinamide adenine dinucleotide phosphate + hydrogenphosphate  (cytosol)
   Genes: 1157485.3.818.peg

7. ornithine transacetylase, EC 2.3.1.35
   N(2)-acetyl-L-ornithine + L-glutamate <-> N-acetyl-L-glutamate(2-) + Ornithine  (cytosol)
   Genes: 1157485.3.1658_17.peg

8. ornithine cyclodeaminase, EC 4.3.1.12
   Ornithine -> Ammonium + L-proline  (cytosol)
   Genes: 1157485.3.1639.peg

9. L-ProlineNADP+ 5-oxidoreductase, EC 1.5.1.2
   Nicotinamide adenine dinucleotide phosphate + L-proline <-> 1-Pyrroline-5-carboxylate + 2 proton + Nicotinamide adenine dinucleotide phosphate - reduced  (cytosol)
   Genes: SSG_RS15060

10. L-ProlineNAD+ 5-Oxidoreductase, EC 1.5.1.2, 1.5.99.8
   Nicotinamide adenine dinucleotide + L-proline -> 1-Pyrroline-5-carboxylate + 2 proton + Nicotinamide adenine dinucleotide - reduced  (cytosol)
   Genes: SSG_RS15060

11. methylthioadenosine nucleosidase, EC 3.2.2.16
   5-Methylthioadenosine + Water -> 5-Methylthio-D-ribose + Adenine  (cytosol)
   Genes: SSG_RS06365 and SSG_RS06365